1-Acyl-sn-glycero-3-phosphoglycerol (N-C18:1) metabolism (SMP0693292)

Organism: Cetobacterium somerae ATCC BAA-474
Category: Metabolite Pathway / Metabolic
Propagated by homology from SMP0653510

Description:
The metabolism of 1-Acyl-sn-glycero-3-phosphoethanolamine compounds represents a tightly coordinated sequence of biosynthetic and degradative processes that connect lipid metabolism with central carbon pathways such as glycolysis. The pathway typically begins with the formation of glycerol 3-phosphate, generated through the NADPH-dependent reduction of dihydroxyacetone phosphate (DHAP) by glycerol-3-phosphate dehydrogenase, linking the lipid pathway to glycolytic intermediates. This glycerol 3-phosphate then serves as a foundational scaffold for phospholipid biosynthesis. In the first acylation step, glycerol-3-phosphate acyltransferase transfers an acyl group from a corresponding acyl-CoA (such as lauroyl-, myristoyl-, or palmitoyl-CoA) to the sn-1 position, producing a lysophosphatidic acid (LysoPA) species. A second acyl chain, typically unsaturated, is added at the sn-2 position by 1-acylglycerol-3-phosphate O-acyltransferase, forming a fully acylated phosphatidic acid (PA). This PA is then activated by CDP-diglyceride synthetase using cytidine triphosphate (CTP) to yield CDP-diacylglycerol (CDP-DG), a key intermediate in the biosynthesis of phospholipids. Through the action of phosphatidylserine synthase, L-serine is incorporated to form phosphatidylserine (PS), which is subsequently decarboxylated by phosphatidylserine decarboxylase to produce phosphatidylethanolamine (PE). This PE can then undergo N-acylation of its ethanolamine headgroup, catalyzed by phospholipase A1, which transfers an additional acyl group (often saturated) from an acyl-CoA to form 1-Acyl-sn-glycero-3-phosphoethanolamine (N-acyl-PE). At this point, the N-acyl-PE molecule may function as a membrane-associated signaling or structural lipid. However, it can also be routed back into central metabolism. Glycerophosphoryl diester phosphodiesterase hydrolyzes the compound to yield 1-acyl-sn-glycerol 3-phosphate, ethanolamine, and a proton. The liberated ethanolamine is further catabolized by ethanolamine ammonia-lyase, which converts it into acetaldehyde and ammonia. Acetaldehyde is then oxidized by acetaldehyde dehydrogenase in the presence of NAD⁺ and Coenzyme A to form acetyl-CoA, a core metabolic intermediate that feeds directly into the TCA cycle or glycolysis via the acetyl-CoA.